AGORA2 Bifidobacterium catenulatum DSM 16992: genome-scale metabolic model of Bifidobacterium catenulatum DSM 16992 (version 2.01)
AGORA2 reconstructs the metabolism of human-associated microbes: drafts from KBase/ModelSEED refined with the DEMETER pipeline (Heinken et al. 2023, PMID 36658342).

The model has 885 reactions, 821 metabolites and 612 genes. Metabolites by compartment: cytosol 695, extracellular space 126.

Subsystems (reactions, genes):
- Exchange/demand reaction: 138, 101
- Transport, extracellular: 125, 77
- Glycerophospholipid metabolism: 90, 10
- Nucleotide interconversion: 43, 24
- Fatty acid synthesis: 37, 5
- Cell wall biosynthesis: 31, 16
- Glycolysis/gluconeogenesis: 21, 17
- Valine, leucine, and isoleucine metabolism: 20, 14
- Folate metabolism: 20, 14
- Pentose phosphate pathway: 19, 16
- Citric acid cycle: 18, 8
- Peptide metabolism: 18, 3
- Starch and sucrose metabolism: 18, 20
- Methionine and cysteine metabolism: 17, 17
- Glycine, serine, alanine, and threonine metabolism: 15, 15
- NAD metabolism: 14, 13
- Pyrimidine synthesis: 13, 20
- Purine synthesis: 12, 11
- Thiamine metabolism: 12, 14
- Pyruvate metabolism: 11, 10
- Phenylalanine metabolism: 11, 15
- Lysine metabolism: 10, 10
- Arginine and proline metabolism: 10, 13
- Histidine metabolism: 10, 9
- Terpenoid backbone biosynthesis: 10, 8
- CoA synthesis: 9, 7
- Aminosugar metabolism: 9, 9
- Tryptophan metabolism: 9, 11
- Fructose and mannose metabolism: 9, 7
- Vitamin B6 metabolism: 8, 10
- Alanine and aspartate metabolism: 8, 12
- Glutamate metabolism: 7, 9
- Vitamin B2 metabolism: 7, 5
- Galactose metabolism: 7, 11
- Plant polysaccharide degradation: 6, 9
- Urea cycle: 5, 4
- Nucleotide salvage pathway: 4, 3
- Pentose and glucuronate interconversions: 4, 4
- Bile acid metabolism: 4, 1
- Inositol phosphate metabolism: 4, 2
- Purine catabolism: 3, 5
- Reactions with no subsystem: 3, 9
- Ubiquinone and other terpenoid-quinone biosynthesis: 3, 2
- Tyrosine metabolism: 3, 7
- Propanoate metabolism: 3, 3
- Unassigned: 3, 2
- Biotin metabolism: 2, 2
- Pyrimidine catabolism: 2, 3
- Cholesterol metabolism: 2, 1
- Glyoxylate and dicarboxylate metabolism: 2, 2
- Aminobenzoate degradation: 1, 1
- Drug metabolism: 1, 1
- Glutathione metabolism: 1, 3
- Benzoate degradation: 1, 2
- Heme synthesis: 1, 1
- Heparan sulfate degradation: 1, 6
- Lipopolysaccharide biosynthesis: 1, 2
- tRNA Charging: 1, 1
- Tetrahydrobiopterin metabolism: 1, 1
- Miscellaneous: 1, 1
- Selenoamino acid metabolism: 1, 2
- Oxidative phosphorylation: 1, 1
- Lipoate metabolism: 1, 1
- Nucleotide sugar metabolism: 1, 2
- ROS detoxification: 1, 1
- Sulfur metabolism: 1, 1

Biomass reaction biomass524: 0.020024 acyl carrier protein + 0.016391 Peptidoglycan polymer (n subunits) + 0.31096 L-alanine + 0.020024 S-Adenosyl-L-methionine + 0.22477 L-arginine + 0.17239 L-asparagine + 0.17239 L-aspartate + 40.0531 ATP + 0.020024 calcium(2+) + 0.020024 Chloride + 0.020024 Coenzyme A + 0.020024 Co2+ + 0.040362 CTP + 0.020024 Cu2+ + 0.066193 L-cysteine + 0.0098522 dATP + 0.0098522 dCTP + 0.0098522 dGTP + DNA replication + 0.0098522 dTTP + 0.020024 Flavin adenine dinucleotide oxidized + 0.020024 Fe2+ + 0.020024 Fe3+ + 0.30335 L-glutamine + 0.30335 L-glutamate + 0.47573 Glycine + 0.065512 GTP + 35.2379 Water + 0.095242 L-histidine + 0.3143 L-isoleucine + 0.020024 potassium + 0.40383 L-leucine + 0.37621 L-lysine + 0.13191 L-methionine + 0.020024 magnesium + 0.020024 Mn2+ + 0.020024 Nicotinamide adenine dinucleotide + 0.020024 Nicotinamide adenine dinucleotide phosphate + 0.20477 L-phenylalanine + 0.18715 L-proline + Protein biosynthesis + 0.020024 Pyridoxal 5-phosphate + 0.020024 Riboflavin + RNA transcription + 0.25191 L-serine + 0.020024 sulfate + 0.016391 minor teichoic acid (acetylgalactosamine glucose phosphate, n=30) + 0.21715 L-threonine + 0.063336 L-tryptophan + 0.12905 L-tyrosine + 0.016391 Undecaprenyl diphosphate + 0.043607 UTP + 0.35763 L-valine + 0.020024 Zinc => 0.016391 Peptidoglycan polymer (n-1 subunits) + 40 ADP + 0.020024 apoprotein + Produced biomass + 40 proton + 39.98 hydrogenphosphate + 0.16341 Diphosphate